Alternate Carbon and Nitrogen source, Amines and Polyamines Metabolism in an organism or community that the file does not name
Subsystem of 1252 (emmaatlls/git_repository_emma), a genome-scale metabolic model of an organism or community that the file does not name. It holds 5 reactions and 3 genes.
The model file names no subsystems; reactions are grouped by the subsystem or pathway that their identifiers have in BiGG, VMH, KEGG or MetaCyc, so a group may be only a fragment of its pathway.

1. Carnitine 3 dehydrogenase (CRNDH)
   L-Carnitine + NAD+ → 3 dehydrocarnitine + H+ + NADH  (cytosol)

2. 3 oxoacid CoA transferase  Succinyl CoA dehydrocarnitine (OCOAT4)
   3 dehydrocarnitine + Succinyl-CoA → 3 dehydrocarnitine coenzyme A + Succinate  (cytosol)
   Genes: JKJOLH_03919 and JKJOLH_03920

3. Glycine betaine CoA C acetyltransferase (GLYBACT1r)
   CoA + 3 dehydrocarnitine coenzyme A ⇌ Acetyl-CoA + Glycine betaine coenzyme A  (cytosol)
   Genes: JKJOLH_03129

4. Glycine betaine CoA thioesterase (GLYBCOAT)
   Glycine betaine coenzyme A + H2O → CoA + Glycine betaine + H+  (cytosol)

5. Gamma glutamyl gamma aminobutyric acid dehydrogenase (GGGABADxr)
   Gamma-glutamyl-gamma-butyraldehyde + H2O + NAD+ ⇌ Gamma-glutamyl-gamma aminobutyric acid + 2 H+ + NADH  (cytosol)